One subsystem of v4.1.2 (Halion1/dFBA-Y.lipo), a genome-scale metabolic model of Yarrowia lipolytica: 29 reactions and 17 genes.

1. 5-formethyltetrahydrofolate cyclo-ligase, EC 6.3.3.2
   5-formyltetrahydrofolic acid + ATP → 5,10-methenyl-THF + ADP + phosphate  (cytoplasm)
   Genes: YALI0D01309g
   KEGG R02301
   Note: Reaction included due to orthology with S. cerevisiae gene, added by getModelFromHomology

2. methenyltetrahydrofolate cyclohydrolase, EC 1.5.1.5, 3.5.4.9, 6.3.4.3
   5,10-methenyl-THF + H2O ⇌ 10-formyl-THF + H+  (cytoplasm)
   Genes: YALI0E01056g or YALI0F30745g
   KEGG R01655
   Note: Reaction included due to bidirectional BLAST with S. cerevisiae gene, added by getModelFromHomology

3. formate-tetrahydrofolate ligase, EC 1.5.1.5, 3.5.4.9, 6.3.4.3
   ATP + formate + THF ⇌ 10-formyl-THF + ADP + phosphate  (cytoplasm)
   Genes: YALI0E01056g or YALI0F30745g
   Evidence: PMID 10871621, 1916088, 8852837
   KEGG R00943
   Note: Reaction included due to bidirectional BLAST with S. cerevisiae gene, added by getModelFromHomology

4. glycinamide ribotide transformylase, EC 2.1.2.2
   10-formyl-THF + 5-phospho-ribosyl-glycineamide → 5'-phosphoribosyl-N-formylglycineamide + H+ + THF  (cytoplasm)
   Genes: YALI0D03069g
   KEGG R04325
   Note: Reaction included due to orthology and bidirectional BLAST with S. cerevisiae gene, added by getModelFromHomology

5. glycine hydroxymethyltransferase, EC 2.1.2.1
   L-serine + THF ⇌ 5,10-methylenetetrahydrofolate + H2O + L-glycine  (cytoplasm)
   Genes: YALI0D22484g or YALI0E16346g
   Evidence: PMID 8852837
   KEGG R00945

6. 5,10-methylenetetrahydrofolate reductase (NADPH), EC 1.5.1.20
   5,10-methylenetetrahydrofolate + 2 H+ + NADPH → 5-methyltetrahydrofolate + NADP(+)  (cytoplasm)
   Genes: YALI0B00572g or YALI0B14465g
   Evidence: PMID 21623372
   KEGG R01224
   Note: Reaction included due to orthology and bidirectional BLAST with S. cerevisiae gene, added by getModelFromHomology

7. methylenetetrahydrofolate dehydrogenase (NADP), EC 1.5.1.5, 3.5.4.9, 6.3.4.3
   5,10-methylenetetrahydrofolate + NADP(+) ⇌ 5,10-methenyl-THF + NADPH  (cytoplasm)
   Genes: YALI0E01056g or YALI0F30745g
   KEGG R01220
   Note: Reaction included due to bidirectional BLAST with S. cerevisiae gene, added by getModelFromHomology

8. empty, EC 2.1.2.2
   5,10-methenyl-THF + 5-phospho-ribosyl-glycineamide + H2O → 5'-phosphoribosyl-N-formylglycineamide + 2 H+ + THF  (cytoplasm)
   Genes: YALI0D03069g
   Note: Reaction curated by previous model reconstruction (iNL895, iYL619_PCP, etc.)

9. phosphoribosylaminoimidazolecarboxamide formyltransferase, EC 2.1.2.3, 3.5.4.10
   10-formyl-THF + AICAR ⇌ phosphoribosyl-formamido-carboxamide + THF  (cytoplasm)
   Genes: YALI0D24409g
   KEGG R04560
   Note: Reaction included due to orthology and bidirectional BLAST with S. cerevisiae gene, added by getModelFromHomology

10. inosine monophosphate cyclohydrolase, EC 2.1.2.3, 3.5.4.10
   phosphoribosyl-formamido-carboxamide ⇌ H2O + IMP  (cytoplasm)
   Genes: YALI0D24409g
   KEGG R01127
   Note: Reaction included due to orthology and bidirectional BLAST with S. cerevisiae gene, added by getModelFromHomology

11. dihydrofolate:NADP+ oxidoreductase, EC 1.5.1.3
   dihydrofolic acid + NADP(+) → H+ + NADPH + THF  (cytoplasm)
   Genes: YALI0C12771g
   Note: Reaction included from KEGG

12. methylenetetrahydrofolate dehydrogenase (NAD), EC 1.5.1.15
   5,10-methylenetetrahydrofolate + NAD → 5,10-methenyl-THF + NADH  (cytoplasm)
   Genes: YALI0B12078g
   KEGG R01218
   Note: Reaction included due to orthology and bidirectional BLAST with S. cerevisiae gene, added by getModelFromHomology

13. thymidylate synthase, EC 2.1.1.45
   5,10-methylenetetrahydrofolate + dUMP → dihydrofolic acid + dTMP  (cytoplasm)
   Genes: YALI0C10901g
   KEGG R02101
   Note: Reaction included due to orthology and bidirectional BLAST with S. cerevisiae gene, added by getModelFromHomology

14. dihydrofolate reductase, EC 1.5.1.3
   dihydrofolic acid + H+ + NADPH → NADP(+) + THF  (cytoplasm)
   Genes: YALI0C12771g
   KEGG R00939
   Note: Reaction included due to orthology with S. cerevisiae gene, added by getModelFromHomology

15. dihydrofolate reductase, EC 1.5.1.3
   dihydrofolic acid + H+ + NADPH → NADP(+) + THF  (mitochondrion)
   Genes: YALI0C12771g
   KEGG R00939
   Note: Reaction included due to orthology with S. cerevisiae gene, added by getModelFromHomology

16. methylenetetrahydrofolate dehydrogenase (NADP), EC 1.5.1.5, 3.5.4.9, 6.3.4.3
   5,10-methylenetetrahydrofolate + NADP(+) ⇌ 5,10-methenyl-THF + NADPH  (mitochondrion)
   Genes: YALI0E01056g or YALI0F30745g
   Evidence: PMID 10871621, 1916088, 8852837
   KEGG R01220
   Note: Reaction included due to bidirectional BLAST with S. cerevisiae gene, added by getModelFromHomology

17. methenyltetrahydrifikate cyclohydrolase, EC 1.5.1.5, 3.5.4.9, 6.3.4.3
   5,10-methenyl-THF + H2O ⇌ 10-formyl-THF + H+  (mitochondrion)
   Genes: YALI0E01056g or YALI0F30745g
   KEGG R01655
   Note: Reaction included due to bidirectional BLAST with S. cerevisiae gene, added by getModelFromHomology

18. formate-tetrahydrofolate ligase, EC 1.5.1.5, 3.5.4.9, 6.3.4.3
   ATP + THF + formate ⇌ 10-formyl-THF + ADP + phosphate  (mitochondrion)
   Genes: YALI0E01056g or YALI0F30745g
   Evidence: PMID 10871621, 1916088, 8852837
   KEGG R00943
   Note: Reaction included due to bidirectional BLAST with S. cerevisiae gene, added by getModelFromHomology

19. methionyl-tRNA formyltransferase, EC 2.1.2.9
   10-formyl-THF + Met-tRNA(Met) → fMet-tRNA(fMet) + H+ + THF  (mitochondrion)
   Genes: YALI0F06820g
   KEGG R03940
   Note: Reaction included due to orthology with S. cerevisiae gene, added by getModelFromHomology

20. glycine cleavage system, EC 1.4.4.2, 1.8.1.4, 2.1.2.10
   L-glycine + NAD + THF → 5,10-methylenetetrahydrofolate + ammonium + CO2 + NADH  (mitochondrion)
   Genes: YALI0E00242g and YALI0F02849g and YALI0D20768g and YALI0A09856g
   Note: Reaction included due to orthology and bidirectional BLAST with S. cerevisiae gene, added by getModelFromHomology, manual curated grRules

21. glycine hydroxymethyltransferase, EC 2.1.2.1
   L-serine + THF ⇌ 5,10-methylenetetrahydrofolate + H2O + L-glycine  (mitochondrion)
   Genes: YALI0D22484g or YALI0E16346g
   Evidence: PMID 22672422, 8852837
   KEGG R00945

22. glycine-cleavage complex (lipoamide), EC 1.4.4.2, 1.8.1.4, 2.1.2.10
   H+ + L-glycine + lipoamide → CO2 + S(8)-aminomethyldihydrolipoamide  (mitochondrion)
   Genes: YALI0E00242g and YALI0F02849g and YALI0D20768g and YALI0A09856g
   Note: Reaction included due to orthology and bidirectional BLAST with S. cerevisiae gene, added by getModelFromHomology, manual curated grRules

23. glycine-cleavage system (lipoamide), EC 1.4.4.2, 1.8.1.4, 2.1.2.10
   S(8)-aminomethyldihydrolipoamide + THF → 5,10-methylenetetrahydrofolate + ammonium + dihydrolipoamide  (mitochondrion)
   Genes: YALI0E00242g and YALI0F02849g and YALI0D20768g and YALI0A09856g
   Note: Reaction included due to orthology and bidirectional BLAST with S. cerevisiae gene, added by getModelFromHomology, manual curated grRules

24. glycine-cleavage complex (lipoamide), EC 1.2.4.2, 1.4.4.2, 1.8.1.4, 2.1.2.10, 2.3.1.61
   dihydrolipoamide + NAD → H+ + lipoamide + NADH  (mitochondrion)
   Genes: YALI0E00242g and YALI0F02849g and YALI0D20768g and YALI0A09856g
   KEGG R01698
   Note: Reaction included due to orthology and bidirectional BLAST with S. cerevisiae gene, added by getModelFromHomology, manual curated grRules

25. glycine-cleavage complex (lipoylprotein), EC 1.4.4.2, 1.8.1.4, 2.1.2.10
   H+ + L-glycine + lipoylprotein → CO2 + S(8)-aminomethyldihydrolipoylprotein  (mitochondrion)
   Genes: YALI0E00242g and YALI0F02849g and YALI0D20768g and YALI0A09856g
   KEGG R03425
   Note: Reaction included due to orthology and bidirectional BLAST with S. cerevisiae gene, added by getModelFromHomology, manual curated grRules

26. glycine-cleavage complex (lipoylprotein), EC 1.4.4.2, 1.8.1.4, 2.1.2.10
   S(8)-aminomethyldihydrolipoylprotein + THF → 5,10-methylenetetrahydrofolate + ammonium + dihydrolipoylprotein  (mitochondrion)
   Genes: YALI0E00242g and YALI0F02849g and YALI0D20768g and YALI0A09856g
   Note: Reaction included due to orthology and bidirectional BLAST with S. cerevisiae gene, added by getModelFromHomology, manual curated grRules

27. glycine-cleavage complex (lipoylprotein), EC 1.4.4.2, 1.8.1.4, 2.1.2.10
   dihydrolipoylprotein + NAD → H+ + lipoylprotein + NADH  (mitochondrion)
   Genes: YALI0E00242g and YALI0F02849g and YALI0D20768g and YALI0A09856g
   KEGG R03815
   Note: Reaction included due to orthology and bidirectional BLAST with S. cerevisiae gene, added by getModelFromHomology, manual curated grRules

28. tetrahydrofolate aminomethyltransferase, EC 1.4.4.2, 1.8.1.4, 2.1.2.10
   5,10-methenyl-THF + H2O → 5-formyltetrahydrofolic acid + H+  (mitochondrion)
   Genes: YALI0E00242g and YALI0F02849g and YALI0D20768g and YALI0A09856g
   Note: Reaction included due to orthology and bidirectional BLAST with S. cerevisiae gene, added by getModelFromHomology, manual curated grRules

29. dihydrofolate:NADP+ oxidoreductase, EC 1.5.1.3
   dihydrofolic acid + NADP(+) → H+ + NADPH + THF  (mitochondrion)
   Genes: YALI0C12771g
   Note: Reaction included from KEGG

Genes: YALI0B00572g, YALI0B14465g, YALI0D01309g, YALI0C12771g, YALI0E01056g, YALI0F30745g, YALI0D03069g, YALI0E00242g, YALI0F02849g, YALI0D20768g, YALI0A09856g, YALI0D22484g, YALI0E16346g, YALI0D24409g, YALI0F06820g, YALI0B12078g, YALI0C10901g

Subsystem: One carbon pool by folate